Pathway: Valine, leucine and isoleucine degradation - Geobacillus sp. 12AMOR1
KEGG pathway gea00280
Organism: Geobacillus sp. 12AMOR1 (Prokaryotes > Bacteria > Bacilli > Geobacillus)
The steps and any description are KEGG's general ones. This genome's genes are matched to them by orthology.
Class: Metabolism > Amino acid metabolism

## Leucine degradation, leucine => acetoacetate + acetyl-CoA (module M00036, partly present)
1. L-Leucine <=> 4-Methyl-2-oxopentanoate. L-Leucine + 2-Oxoglutarate <=> 4-Methyl-2-oxopentanoate + L-Glutamate (R01090, EC 2.6.1.42). Catalysed by branched-chain amino acid aminotransferase: ilvE_2 (GARCT_02705).
2. 4-Methyl-2-oxopentanoate + Enzyme N6-(lipoyl)lysine => [Dihydrolipoyllysine-residue (2-methylpropanoyl)transferase] S-(3-methylbutanoyl)dihydrolipoyllysine. 4-Methyl-2-oxopentanoate + Thiamin diphosphate <=> 3-Methyl-1-hydroxybutyl-ThPP + CO2 (R07601, EC 1.2.4.4). Catalysed by 2-oxoisovalerate dehydrogenase E1 component subunit alpha: bfmBAA (GARCT_02357); 2-oxoisovalerate dehydrogenase E1 component subunit beta: bfmBAB (GARCT_02356). Then: 3-Methyl-1-hydroxybutyl-ThPP + Enzyme N6-(lipoyl)lysine <=> [Dihydrolipoyllysine-residue (2-methylpropanoyl)transferase] S-(3-methylbutanoyl)dihydrolipoyllysine + Thiamin diphosphate (R07602, EC 1.2.4.4). Catalysed by 2-oxoisovalerate dehydrogenase E1 component subunit alpha: bfmBAA; 2-oxoisovalerate dehydrogenase E1 component subunit beta: bfmBAB.
3. [Dihydrolipoyllysine-residue (2-methylpropanoyl)transferase] S-(3-methylbutanoyl)dihydrolipoyllysine => 3-Methylbutanoyl-CoA + Enzyme N6-(dihydrolipoyl)lysine. 3-Methylbutanoyl-CoA + Enzyme N6-(dihydrolipoyl)lysine <=> CoA + [Dihydrolipoyllysine-residue (2-methylpropanoyl)transferase] S-(3-methylbutanoyl)dihydrolipoyllysine (R04097, EC 2.3.1.168). Catalysed by 2-oxoisovalerate dehydrogenase E2 component (dihydrolipoyl transacylase): pdhC_2 (GARCT_02355).
4. Enzyme N6-(dihydrolipoyl)lysine => Enzyme N6-(lipoyl)lysine. Enzyme N6-(dihydrolipoyl)lysine + NAD+ <=> Enzyme N6-(lipoyl)lysine + NADH + H+ (R07618, EC 1.8.1.4). Catalysed by dihydrolipoyl dehydrogenase: pdhD (GARCT_01080), lpd (GARCT_02358).
5. From the product of step 3: 3-Methylbutanoyl-CoA => 3-Methylcrotonyl-CoA. 3-Methylbutanoyl-CoA + FAD <=> 3-Methylcrotonyl-CoA + FADH2 (R04095, EC 1.3.8.7). Catalysed by acyl-CoA dehydrogenase: bbsG (GARCT_01049), mmgC_2 (GARCT_01323), mmgC_3 (GARCT_01658).
6. 3-Methylcrotonyl-CoA => 3-Methylglutaconyl-CoA. Reaction R04138. No gene is listed for this step.
7. 3-Methylglutaconyl-CoA <=> (S)-3-Hydroxy-3-methylglutaryl-CoA. Reaction R02085. No gene is listed for this step.
8. (S)-3-Hydroxy-3-methylglutaryl-CoA => Acetoacetate. (S)-3-Hydroxy-3-methylglutaryl-CoA <=> Acetyl-CoA + Acetoacetate (R01360, EC 4.1.3.4). Catalysed by hydroxymethylglutaryl-CoA lyase: yngG (GARCT_01608).

## Propanoyl-CoA metabolism, propanoyl-CoA => succinyl-CoA (module M00741, partly present)
1. Propanoyl-CoA => (S)-Methylmalonyl-CoA. ATP + Propanoyl-CoA + HCO3- <=> ADP + Orthophosphate + (S)-Methylmalonyl-CoA (R01859, EC 6.4.1.3). Catalysed by propionyl-CoA carboxylase beta subunit: GARCT_02338.
2. (S)-Methylmalonyl-CoA <=> (R)-Methylmalonyl-CoA. (R)-Methylmalonyl-CoA <=> (S)-Methylmalonyl-CoA (R02765, EC 5.1.99.1). Catalysed by methylmalonyl-CoA/ethylmalonyl-CoA epimerase: GARCT_02339.
3. (R)-Methylmalonyl-CoA <=> Succinyl-CoA (R00833, EC 5.4.99.2). Catalysed by methylmalonyl-CoA mutase: mutB (GARCT_02349), scpA_2 (GARCT_02350).

## Further reactions
L-Leucine <=> 4-Methyl-2-oxopentanoate. L-Leucine + H2O + NAD+ <=> 4-Methyl-2-oxopentanoate + Ammonia + NADH + H+ (R01088, EC 1.4.1.9). Catalysed by leucine dehydrogenase: ldh_2 (GARCT_02360).
3-Methyl-2-oxobutanoic acid + Thiamin diphosphate => 2-Methyl-1-hydroxypropyl-ThPP. 3-Methyl-2-oxobutanoic acid + Thiamin diphosphate <=> 2-Methyl-1-hydroxypropyl-ThPP + CO2 (R07599, EC 1.2.4.4). Catalysed by 2-oxoisovalerate dehydrogenase E1 component subunit alpha: bfmBAA; 2-oxoisovalerate dehydrogenase E1 component subunit beta: bfmBAB.
2-Methyl-1-hydroxypropyl-ThPP + Enzyme N6-(lipoyl)lysine <=> [Dihydrolipoyllysine-residue (2-methylpropanoyl)transferase] S-(2-methylpropanoyl)dihydrolipoyllysine + Thiamin diphosphate (R07600, EC 1.2.4.4). Catalysed by 2-oxoisovalerate dehydrogenase E1 component subunit alpha: bfmBAA; 2-oxoisovalerate dehydrogenase E1 component subunit beta: bfmBAB.
(S)-3-Methyl-2-oxopentanoic acid + Thiamin diphosphate => 2-Methyl-1-hydroxybutyl-ThPP. (S)-3-Methyl-2-oxopentanoic acid + Thiamin diphosphate <=> 2-Methyl-1-hydroxybutyl-ThPP + CO2 (R07603, EC 1.2.4.4). Catalysed by 2-oxoisovalerate dehydrogenase E1 component subunit alpha: bfmBAA; 2-oxoisovalerate dehydrogenase E1 component subunit beta: bfmBAB.
Enzyme N6-(lipoyl)lysine + 2-Methyl-1-hydroxybutyl-ThPP => [Dihydrolipoyllysine-residue (2-methylpropanoyl)transferase] S-(2-methylbutanoyl)dihydrolipoyllysine + Thiamin diphosphate. 2-Methyl-1-hydroxybutyl-ThPP + Enzyme N6-(lipoyl)lysine <=> [Dihydrolipoyllysine-residue (2-methylpropanoyl)transferase] S-(2-methylbutanoyl)dihydrolipoyllysine + Thiamin diphosphate (R07604, EC 1.2.4.4). Catalysed by 2-oxoisovalerate dehydrogenase E1 component subunit alpha: bfmBAA; 2-oxoisovalerate dehydrogenase E1 component subunit beta: bfmBAB.
[Dihydrolipoyllysine-residue (2-methylpropanoyl)transferase] S-(2-methylbutanoyl)dihydrolipoyllysine => (S)-2-Methylbutanoyl-CoA + Enzyme N6-(dihydrolipoyl)lysine. (S)-2-Methylbutanoyl-CoA + Enzyme N6-(dihydrolipoyl)lysine <=> CoA + [Dihydrolipoyllysine-residue (2-methylpropanoyl)transferase] S-(2-methylbutanoyl)dihydrolipoyllysine (R03174, EC 2.3.1.168). Catalysed by 2-oxoisovalerate dehydrogenase E2 component (dihydrolipoyl transacylase): pdhC_2.
(S)-2-Methylbutanoyl-CoA => 2-Methylbut-2-enoyl-CoA. (S)-2-Methylbutanoyl-CoA + Acceptor <=> 2-Methylbut-2-enoyl-CoA + Reduced acceptor (R03172, EC 1.3.8.1, 1.3.8.7). Catalysed by butyryl-CoA dehydrogenase: acdA_3 (GARCT_03377); acyl-CoA dehydrogenase: bbsG, mmgC_2, mmgC_3.
2-Methylacetoacetyl-CoA => Propanoyl-CoA + Acetyl-CoA. Propanoyl-CoA + Acetyl-CoA <=> CoA + 2-Methylacetoacetyl-CoA (R00927, EC 2.3.1.16). Catalysed by acetyl-CoA acyltransferase: fadA_1 (GARCT_01327), fadA_2 (GARCT_03049).
Acetyl-CoA <=> Acetoacetyl-CoA. 2 Acetyl-CoA <=> CoA + Acetoacetyl-CoA (R00238, EC 2.3.1.16, 2.3.1.9). Catalysed by acetyl-CoA C-acetyltransferase: thlA (GARCT_01662), mmgA (GARCT_03380); acetyl-CoA acyltransferase: fadA_1, fadA_2.
[Dihydrolipoyllysine-residue (2-methylpropanoyl)transferase] S-(2-methylpropanoyl)dihydrolipoyllysine => 2-Methylpropanoyl-CoA + Enzyme N6-(dihydrolipoyl)lysine. 2-Methylpropanoyl-CoA + Enzyme N6-(dihydrolipoyl)lysine <=> CoA + [Dihydrolipoyllysine-residue (2-methylpropanoyl)transferase] S-(2-methylpropanoyl)dihydrolipoyllysine (R02662, EC 2.3.1.168). Catalysed by 2-oxoisovalerate dehydrogenase E2 component (dihydrolipoyl transacylase): pdhC_2.
2-Methylpropanoyl-CoA => 2-Methylprop-2-enoyl-CoA. 2-Methylpropanoyl-CoA + Acceptor <=> 2-Methylprop-2-enoyl-CoA + Reduced acceptor (R02661, EC 1.3.8.1, 1.3.8.7). Catalysed by butyryl-CoA dehydrogenase: acdA_3; acyl-CoA dehydrogenase: bbsG, mmgC_2, mmgC_3.
(S)-3-Hydroxyisobutyrate <=> (S)-Methylmalonate semialdehyde. (S)-3-Hydroxyisobutyrate + NAD+ <=> (S)-Methylmalonate semialdehyde + NADH + H+ (R05066, EC 1.1.1.31). Catalysed by 3-hydroxyisobutyrate dehydrogenase: hgd (GARCT_01538).
Acetoacetate => Acetoacetyl-CoA. ATP + Acetoacetate + CoA <=> AMP + Diphosphate + Acetoacetyl-CoA (R01357, EC 6.2.1.16). Catalysed by acetoacetyl-CoA synthetase: acsA_1 (GARCT_01495).
L-Valine <=> 3-Methyl-2-oxobutanoic acid. L-Valine + 2-Oxoglutarate <=> 3-Methyl-2-oxobutanoic acid + L-Glutamate (R01214, EC 2.6.1.42). Catalysed by branched-chain amino acid aminotransferase: ilvE_2.
L-Valine <=> 3-Methyl-2-oxobutanoic acid. L-Valine + H2O + NAD+ <=> 3-Methyl-2-oxobutanoic acid + Ammonia + NADH + H+ (R01434, EC 1.4.1.9). Catalysed by leucine dehydrogenase: ldh_2.
2-Methyl-3-oxopropanoate => Propanoyl-CoA. 2-Methyl-3-oxopropanoate + CoA + NAD+ <=> Propanoyl-CoA + CO2 + NADH + H+ (R00922, EC 1.2.1.27). Catalysed by malonate-semialdehyde dehydrogenase (acetylating) / methylmalonate-semialdehyde dehydrogenase: iolA (GARCT_01454).
L-Isoleucine => (S)-3-Methyl-2-oxopentanoic acid. L-Isoleucine + H2O + Oxygen <=> (S)-3-Methyl-2-oxopentanoic acid + Ammonia + Hydrogen peroxide (R02197, EC 1.4.3.2). Catalysed by L-amino-acid oxidase: rebO (GARCT_00339).
L-Isoleucine <=> (S)-3-Methyl-2-oxopentanoic acid. L-Isoleucine + 2-Oxoglutarate <=> (S)-3-Methyl-2-oxopentanoic acid + L-Glutamate (R02199, EC 2.6.1.42). Catalysed by branched-chain amino acid aminotransferase: ilvE_2.
